One subsystem of Model Exported from COBRA Toolbox (emilpaulitz/PCM), a genome-scale metabolic model of an organism or community that the file does not name: 14 reactions and 12 genes.

reaction | equation | compartment | EC | gene rule | PMID
2-phospho-D-glycerate hydro-lyase (phosphoenolpyruvate-forming) | 2-Phosphoglycerate ⇌ H2O, water + Phosphoenolpyruvate | chloroplast | 4.2.1.11 | ATws_4_1G66760 | -
acetaldehyde:NAD+ oxidoreductase | H2O, water + NAD+ + Acetaldehyde → NADH + Acetate + 2 H+, proton | chloroplast | 1.2.1.3, 1.2.1.5 | At4g34240 | -
Acetate:CoA ligase (AMP-forming) | Adenosine 5-triphosphate + CoA + Acetate → Diphosphate, Pyrophosphate + Adenosine 5-monophosphate + [FA0705] CoA 2:0 [Acetyl coenzyme A] | chloroplast | 6.2.1.1 | - | -
pyruvate:pyruvate acetaldehydetransferase (decarboxylating); | 2 Pyruvate + H+, proton → CO2, carbon dioxide + 2-Acetolactate | chloroplast | 2.2.1.6 | ATws_4_3G43950 | -
ATP:D-fructose-6-phosphate 1-phosphotransferase | Adenosine 5-triphosphate + H+, proton + D-Fructose 6-phosphate → Adenosine 5-diphosphate + Fructose 1,6-bisphosphate | chloroplast | 2.7.1.11 | ATws_4_2G22130 or ATws_4_5G60030 | -
Pyr kinase | Adenosine 5-diphosphate + Phosphoenolpyruvate + H+, proton → Adenosine 5-triphosphate + Pyruvate | chloroplast | 2.7.1.40 | (ATws_4_1G39120 and ATws_4_3G31990) or (ATws_4_3G31990 and ATws_4_5G51490) | -
ATP:pyruvate,water phosphotransferase | H2O, water + Adenosine 5-triphosphate + Pyruvate → Orthophosphate + Adenosine 5-monophosphate + Phosphoenolpyruvate + 2 H+, proton | chloroplast | 2.7.9.2 | - | -
alpha-D-Glucose 1-phosphate 1,6-phosphomutase | 2 H+, proton + Glucose 1-phosphate ⇌ alpha-D-Glucose 6-phosphate | chloroplast | 5.4.2.2 | ATws_4_5G50410 | -
acetaldehyde:NADP+ oxidoreductase | H2O, water + NADP+ + Acetaldehyde → NADPH + Acetate + 2 H+, proton | chloroplast | 1.2.1.4, 1.2.1.5 | - | -
D-glyceraldehyde 3-phosphate:NADP+ oxidoreductase | H2O, water + NADP+ + Glyceraldehyde 3-phosphate → NADPH + 2 H+, proton + 3-Phosphoglycerate | chloroplast | 1.2.1.9, 1.2.1.90 | - | -
D-phosphoglycerate 2,3-phosphomutase | 2-Phosphoglycerate ⇌ 3-Phosphoglycerate | chloroplast | 5.4.2.11, 5.4.2.12 | ATws_4_1G30680 or ATws_4_1G70580 | -
D-glyceraldehyde-3-phosphate aldose-ketose-isomerase | Glyceraldehyde 3-phosphate ⇌ glycerone phosphate | chloroplast | 5.3.1.1 | ATws_4_2G20980 | -
D-glucose 1-epimerase | alpha-D-Glucose ⇌ beta-D-Glucose | chloroplast | 5.1.3.3 | - | -
rxn00544 | ThPP, Thiamine pyrophosphate + Acetaldehyde → 2-(alpha-Hydroxyethyl)thiamine diphosphate | chloroplast | 4.1.1.1 | - | -

Subsystem: Glycolysis / Gluconeogenesis